Nicotinate and nicotinamide metabolism in an organism or community that the file does not name
Subsystem of 1496.16373.PATRIC.KEGGprot.bhi (csbl/cdifficile_diet_interactions), a genome-scale metabolic model of an organism or community that the file does not name. It holds 16 reactions and 17 genes.
The model file names no subsystems; reactions are grouped by the subsystem or pathway that their identifiers have in BiGG, VMH, KEGG or MetaCyc, so a group may be only a fragment of its pathway.
Gene identifiers with a prefix, such as cdf:CD630_07940, appear to be sequence matches in KEGG and can belong to other species.

1. Nad(+) Synthetase (rxn32216_c), EC 6.3.1.5, 6.3.5.1
   Deamido-NAD + ATP + NH3 -> NAD + PPi + AMP + 2 H+  (cytosol)
   Genes: cdf:CD630_07940

2. L-Aspartate Oxidase (rxn20003_c), EC 1.4.3.16
   O2 + L-Aspartate -> Iminoaspartate + H2O2  (cytosol)
   Genes: cdf:CD630_23710

3. Quinolinate Synthase (rxn20661_c), EC 2.5.1.72
   Glycerone-phosphate + Iminoaspartate -> Quinolinate + 2 H2O + Phosphate + H+  (cytosol)
   Genes: cdf:CD630_23720

4. Maleamate Amidohydrolase (rxn02523_c), EC 3.5.1.107
   Maleate + NH3 <-> Maleamate + H2O  (cytosol)
   Genes: hdf:AArcSl_1053

5. Rxnbwi-19.X (rxn38696_c), EC 2.7.1.23
   ATP + NAD <-> NADP + ADP + H+  (cytosol)
   Genes: cdf:CD630_10490

6. nicotinate:NADP+ 6-oxidoreductase (hydroxylating) (rxn01261_c), EC 1.17.1.5
   Niacin + H2O + NADP <-> 6-Hydroxynicotinate + NADPH + H+  (cytosol)
   Genes: dor:Desor_1381

7. N-ribosylnicotinamide ribohydrolase (rxn15165_c), EC 3.2.2.-, 3.2.2.1
   N-Ribosylnicotinamide + H2O -> Nicotinamide + beta-D-Ribofuranose + H+  (cytosol)
   Genes: cdf:CD630_16820

8. N-Ribosylnicotinamide:orthophosphate ribosyltransferase (rxn01646_c), EC 2.4.2.1
   Phosphate + N-Ribosylnicotinamide <-> H+ + Nicotinamide + Ribose 1-phosphate  (cytosol)
   Genes: cdf:CD630_12240 or ols:Olsu_1422

9. Nicotinamidase (rxn38280_c), EC 3.5.1.19, 3.5.1.4
   H2O + Nicotinamide <-> NH3 + Niacin  (cytosol)
   Genes: fia:NA23_04480

10. Nicotinate D-ribonucleoside:orthophosphate ribosyltransferase (rxn01647_c), EC 2.4.2.1
   Nicotinate D-ribonucleoside + Phosphate <-> H+ + Niacin + Ribose 1-phosphate  (cytosol)
   Genes: cdf:CD630_12240 or ols:Olsu_1422

11. Nicotinate Phosphoribosyltransferase (rxn31946_c), EC 2.4.2.11
   PPi + Nicotinate ribonucleotide <-> PRPP + Niacin  (cytosol)
   Genes: aaxa:NCTC10138_01451 or cdf:CD630_35430

12. ATP:N-ribosylnicotinamide 5'-phosphotransferase (rxn01671_c), EC 2.7.1.22
   ATP + N-Ribosylnicotinamide <-> Nicotinamide ribonucleotide + ADP + H+  (cytosol)
   Genes: smf:Smon_0517

13. Nicotinamide ribonucleotide phosphohydrolase (rxn30860_c), EC 3.1.3.5
   H2O + Nicotinamide ribonucleotide <-> Phosphate + N-Ribosylnicotinamide  (cytosol)
   Genes: caqu:CAQU_08040 or cdf:CD630_25370 or tco:Theco_1499

14. Nicotinamide-D-ribonucleotide amidohydrolase (rxn01669_c), EC 3.5.1.42
   H2O + Nicotinamide ribonucleotide <-> NH3 + Nicotinate ribonucleotide  (cytosol)
   Genes: cdf:CD630_14090

15. Nicotinate D-ribonucleotide phosphohydrolase (rxn02400_c), EC 3.1.3.5
   H2O + Nicotinate ribonucleotide -> Phosphate + Nicotinate D-ribonucleoside  (cytosol)
   Genes: caqu:CAQU_08040 or cdf:CD630_25370 or tco:Theco_1499

16. ATP:nicotinamide-nucleotide adenylyltransferase (rxn00105_c), EC 2.7.7.1, 2.7.7.18
   ATP + Nicotinamide ribonucleotide <-> NAD + PPi  (cytosol)